Transport in Lacticaseibacillus paracasei
Subsystem of Lactobacillus paracasei strain 275_LPAR (Tjmoutinho/Lactobacillus), a genome-scale metabolic model of Lacticaseibacillus paracasei. It holds 113 reactions and 123 genes.
The model file names no subsystems; reactions are grouped by the subsystem or pathway that their identifiers have in BiGG, VMH, KEGG or MetaCyc, so a group may be only a fragment of its pathway.

1. hydrogenase (ubiquinone-8: 2 protons), EC 1.18.99.1
   2 H+ [cytosol] + H2 [cytosol] + Ubiquinone-8 [cytosol] => 2 H+ [extracellular] + Ubiquinol-8 [cytosol]
   Genes: 1597_._27_._peg_._1364 or 1597_._27_._peg_._1365 or 1597_._27_._peg_._230

2. L-methionine R-oxide transport via ABC system
   H2O [cytosol] + ATP [cytosol] + L-methionine R-oxide [extracellular] => ADP [cytosol] + Phosphate [cytosol] + H+ [cytosol] + L-methionine R-oxide [cytosol]
   Genes: (1597_._27_._peg_._3212 or 1597_._27_._peg_._746 or 1597_._27_._peg_._748) and 1597_._27_._peg_._744

3. Lead (Pb+2) ABC transporter
   H2O [cytosol] + ATP [cytosol] + Pb [cytosol] => ADP [cytosol] + Phosphate [cytosol] + H+ [cytosol] + Pb [extracellular]
   Genes: 1597_._27_._peg_._1120 or 1597_._27_._peg_._2639 or 1597_._27_._peg_._2995

4. glycine transport in/out via proton symport, EC 2.A.3.1.-
   Glycine [extracellular] + H+ [extracellular] <=> Glycine [cytosol] + H+ [cytosol]
   Genes: 1597_._27_._peg_._2736

5. oligopeptide-transporting ATPase, EC 3.6.3.23, 3.A.1.5.-
   H2O [cytosol] + ATP [cytosol] + L-alanylglycine [extracellular] => ADP [cytosol] + Phosphate [cytosol] + H+ [cytosol] + L-alanylglycine [cytosol]
   Genes: (1597_._27_._peg_._1010 or 1597_._27_._peg_._1256 or 1597_._27_._peg_._2019) or (1597_._27_._peg_._1007 or 1597_._27_._peg_._1258 or 1597_._27_._peg_._2017) or (1597_._27_._peg_._1009 or 1597_._27_._peg_._1255 or 1597_._27_._peg_._2018) or (1597_._27_._peg_._1259 or 1597_._27_._peg_._1330 or 1597_._27_._peg_._2015 or 1597_._27_._peg_._581 or 1597_._27_._peg_._718 or 1597_._27_._peg_._890)

6. Dipeptide transport via ABC system (ala-thr), EC 3.A.1.5.-
   H2O [cytosol] + ATP [cytosol] + ala-L-Thr-L [extracellular] => ADP [cytosol] + Phosphate [cytosol] + H+ [cytosol] + ala-L-Thr-L [cytosol]
   Genes: (1597_._27_._peg_._1010 or 1597_._27_._peg_._1256 or 1597_._27_._peg_._2019) or (1597_._27_._peg_._1007 or 1597_._27_._peg_._1258 or 1597_._27_._peg_._2017) or (1597_._27_._peg_._1009 or 1597_._27_._peg_._1255 or 1597_._27_._peg_._2018) or (1597_._27_._peg_._1259 or 1597_._27_._peg_._1330 or 1597_._27_._peg_._2015 or 1597_._27_._peg_._581 or 1597_._27_._peg_._718 or 1597_._27_._peg_._890)

7. Dipeptide transport via ABC system (ala-glu), EC 3.A.1.5.-
   H2O [cytosol] + ATP [cytosol] + ala-L-glu-L [extracellular] => ADP [cytosol] + Phosphate [cytosol] + H+ [cytosol] + ala-L-glu-L [cytosol]
   Genes: (1597_._27_._peg_._1010 or 1597_._27_._peg_._1256 or 1597_._27_._peg_._2019) or (1597_._27_._peg_._1007 or 1597_._27_._peg_._1258 or 1597_._27_._peg_._2017) or (1597_._27_._peg_._1009 or 1597_._27_._peg_._1255 or 1597_._27_._peg_._2018) or (1597_._27_._peg_._1259 or 1597_._27_._peg_._1330 or 1597_._27_._peg_._2015 or 1597_._27_._peg_._581 or 1597_._27_._peg_._718 or 1597_._27_._peg_._890)

8. salicin transport via PEP:Pyr PTS
   Phosphoenolpyruvate [cytosol] + Salicin [extracellular] <=> Pyruvate [cytosol] + Salicin-6P [cytosol]
   Genes: (1597_._27_._peg_._1569 or 1597_._27_._peg_._1915 or 1597_._27_._peg_._759) and (1597_._27_._peg_._1569 or 1597_._27_._peg_._1915 or 1597_._27_._peg_._759) and (1597_._27_._peg_._1569 or 1597_._27_._peg_._1915 or 1597_._27_._peg_._759) and 1597_._27_._peg_._1105

9. D-glucosamine transport via PEP:Pyr PTS
   Phosphoenolpyruvate [cytosol] + GLUM [extracellular] <=> Pyruvate [cytosol] + D-Glucosamine phosphate [cytosol]
   Genes: 1597_._27_._peg_._1105

10. D-fructose transport via PEP:Pyr PTS
   Phosphoenolpyruvate [cytosol] + D-Fructose [extracellular] <=> Pyruvate [cytosol] + D-fructose-1-phosphate [cytosol]
   Genes: (1597_._27_._peg_._2486 or 1597_._27_._peg_._320) and (1597_._27_._peg_._2486 or 1597_._27_._peg_._320) and 1597_._27_._peg_._1105 and 1597_._27_._peg_._320

11. mannitol transport via PEP:Pyr PTS
   Phosphoenolpyruvate [cytosol] + D-Mannitol [extracellular] <=> Pyruvate [cytosol] + D-mannitol-1-phosphate [cytosol]
   Genes: 1597_._27_._peg_._1105 and 1597_._27_._peg_._772 and 1597_._27_._peg_._772 and 1597_._27_._peg_._774

12. maltose transport via PEP:Pyr PTS
   Phosphoenolpyruvate [cytosol] + Maltose [extracellular] <=> Pyruvate [cytosol] + maltose-6-phosphate [cytosol]
   Genes: 1597_._27_._peg_._1105 and 1597_._27_._peg_._2123 and 1597_._27_._peg_._2123

13. sucrose transport via PEP:Pyr PTS
   Phosphoenolpyruvate [cytosol] + Sucrose [extracellular] <=> Pyruvate [cytosol] + 6-Phosphosucrose [cytosol]
   Genes: 1597_._27_._peg_._1105 and 1597_._27_._peg_._2263 and 1597_._27_._peg_._2263

14. Galactitol transport via PEP:Pyr PTS
   Phosphoenolpyruvate [cytosol] + Dulcose [extracellular] <=> Pyruvate [cytosol] + Galactitol 1-phosphate [cytosol]
   Genes: (1597_._27_._peg_._2141 or 1597_._27_._peg_._961) and (1597_._27_._peg_._2142 or 1597_._27_._peg_._947) and (1597_._27_._peg_._2143 or 1597_._27_._peg_._960) and 1597_._27_._peg_._1105

15. N-Acetyl-D-glucosamine transport via PEP:Pyr PTS
   Phosphoenolpyruvate [cytosol] + N-Acetyl-D-glucosamine [extracellular] <=> Pyruvate [cytosol] + N-Acetyl-D-glucosamine 6-phosphate [cytosol]
   Genes: 1597_._27_._peg_._1105

16. arbutin transport via PEP:Pyr PTS
   Phosphoenolpyruvate [cytosol] + Ursin [extracellular] <=> Pyruvate [cytosol] + Arbutin-6P [cytosol]
   Genes: (1597_._27_._peg_._1569 or 1597_._27_._peg_._1915 or 1597_._27_._peg_._759) and (1597_._27_._peg_._1569 or 1597_._27_._peg_._1915 or 1597_._27_._peg_._759) and (1597_._27_._peg_._1569 or 1597_._27_._peg_._1915 or 1597_._27_._peg_._759) and 1597_._27_._peg_._1105

17. Lactose transport via PEP:Pyr PTS
   Phosphoenolpyruvate [cytosol] + LACT [extracellular] <=> Pyruvate [cytosol] + Lactose-6-phosphate [cytosol]
   Genes: 1597_._27_._peg_._2936 or 1597_._27_._peg_._2934 or 1597_._27_._peg_._2936

18. D-sorbitol transport via PEP:Pyr PTS
   Phosphoenolpyruvate [cytosol] + Sorbitol [extracellular] <=> Pyruvate [cytosol] + Sorbitol 6-phosphate [cytosol]
   Genes: 1597_._27_._peg_._1105 and 1597_._27_._peg_._2168 and 1597_._27_._peg_._2170

19. D-mannose transport via PEP:Pyr PTS
   Phosphoenolpyruvate [cytosol] + D-Mannose [extracellular] <=> Pyruvate [cytosol] + D-mannose-6-phosphate [cytosol]
   Genes: (1597_._27_._peg_._2057 or 1597_._27_._peg_._2187 or 1597_._27_._peg_._2476 or 1597_._27_._peg_._831) or ((1597_._27_._peg_._1058 or 1597_._27_._peg_._2059) and (1597_._27_._peg_._2058 or 1597_._27_._peg_._2188 or 1597_._27_._peg_._832) and 1597_._27_._peg_._1105 and 1597_._27_._peg_._2059)

20. D-glucose transport via PEP:Pyr PTS
   D-Glucose [extracellular] + Phosphoenolpyruvate [cytosol] <=> Pyruvate [cytosol] + D-glucose-6-phosphate [cytosol]
   Genes: 1597_._27_._peg_._1105 or (1597_._27_._peg_._2123 and 1597_._27_._peg_._2123)

21. trehalose transport via PEP:Pyr PTS
   Phosphoenolpyruvate [cytosol] + TRHL [extracellular] <=> Pyruvate [cytosol] + Trehalose 6-phosphate [cytosol]
   Genes: (1597_._27_._peg_._29 or 1597_._27_._peg_._819) and (1597_._27_._peg_._29 or 1597_._27_._peg_._819) and 1597_._27_._peg_._1105

22. cellobiose transport via PEP:Pyr PTS
   Phosphoenolpyruvate [cytosol] + CELB [extracellular] <=> Pyruvate [cytosol] + cellobiose 6-phoshate [cytosol]
   Genes: ((1597_._27_._peg_._1085 or 1597_._27_._peg_._2005 or 1597_._27_._peg_._2048 or 1597_._27_._peg_._3179 or 1597_._27_._peg_._957) and (1597_._27_._peg_._1087 or 1597_._27_._peg_._2001 or 1597_._27_._peg_._2045 or 1597_._27_._peg_._3178 or 1597_._27_._peg_._951)) or (1597_._27_._peg_._1084 or 1597_._27_._peg_._1641 or 1597_._27_._peg_._2047 or 1597_._27_._peg_._3176 or 1597_._27_._peg_._956)

23. Cadmium-translocating P-type ATPase, EC 3.6.3.3, 3.6.3.46, 3.A.3.-.-
   H2O [cytosol] + ATP [cytosol] + Cd2+ [cytosol] => ADP [cytosol] + Phosphate [cytosol] + H+ [cytosol] + Cd2+ [extracellular]
   Genes: 1597_._27_._peg_._1120 or 1597_._27_._peg_._2639 or 1597_._27_._peg_._2995

24. ATP phosphohydrolase (glycerol-3-phosphate-importing), EC 3.6.3.20, 7.6.2.j
   H2O [cytosol] + ATP [cytosol] + Glycerol-3-phosphate [extracellular] => ADP [cytosol] + Phosphate [cytosol] + H+ [cytosol] + Glycerol-3-phosphate [cytosol]
   Genes: 1597_._27_._peg_._2228 or 1597_._27_._peg_._2226 or 1597_._27_._peg_._2227

25. H2Ot5
   H2O [cytosol] => H2O [extracellular]

26. oligopeptide-transporting ATPase, EC 3.6.3.23, 3.A.1.5.-
   H2O [cytosol] + ATP [cytosol] + Cys-Gly [extracellular] => ADP [cytosol] + Phosphate [cytosol] + H+ [cytosol] + Cys-Gly [cytosol]
   Genes: (1597_._27_._peg_._1010 or 1597_._27_._peg_._1256 or 1597_._27_._peg_._2019) or (1597_._27_._peg_._1007 or 1597_._27_._peg_._1258 or 1597_._27_._peg_._2017) or (1597_._27_._peg_._1009 or 1597_._27_._peg_._1255 or 1597_._27_._peg_._2018) or (1597_._27_._peg_._1259 or 1597_._27_._peg_._1330 or 1597_._27_._peg_._2015 or 1597_._27_._peg_._581 or 1597_._27_._peg_._718 or 1597_._27_._peg_._890)

27. D-gluconate transport via proton symport, reversible
   H+ [extracellular] + GLCN [extracellular] <=> H+ [cytosol] + GLCN [cytosol]
   Genes: 1597_._27_._peg_._1531

28. Ammonia transport via diffusion
   NH3 [extracellular] <=> NH3 [cytosol]
   Genes: 1597_._27_._peg_._5

29. hexanesulfonate transport via ABC system
   H2O [cytosol] + ATP [cytosol] + hexanesulfonate [extracellular] => ADP [cytosol] + Phosphate [cytosol] + H+ [cytosol] + hexanesulfonate [cytosol]
   Genes: 1597_._27_._peg_._3056

30. iron (II) transport via ABC system
   H2O [cytosol] + ATP [cytosol] + Fe2+ [extracellular] => ADP [cytosol] + Phosphate [cytosol] + H+ [cytosol] + Fe2+ [cytosol]
   Genes: 1597_._27_._peg_._453

31. oligopeptide-transporting ATPase, EC 3.6.3.23, 3.A.1.5.-
   H2O [cytosol] + ATP [cytosol] + Gly-Met [extracellular] => ADP [cytosol] + Phosphate [cytosol] + H+ [cytosol] + Gly-Met [cytosol]
   Genes: (1597_._27_._peg_._1010 or 1597_._27_._peg_._1256 or 1597_._27_._peg_._2019) or (1597_._27_._peg_._1007 or 1597_._27_._peg_._1258 or 1597_._27_._peg_._2017) or (1597_._27_._peg_._1009 or 1597_._27_._peg_._1255 or 1597_._27_._peg_._2018) or (1597_._27_._peg_._1259 or 1597_._27_._peg_._1330 or 1597_._27_._peg_._2015 or 1597_._27_._peg_._581 or 1597_._27_._peg_._718 or 1597_._27_._peg_._890)

32. phosphate-transporting ATPase, EC 3.6.3.27, 3.A.1.7.-, 7.3.2.1
   H2O [cytosol] + ATP [cytosol] + Phosphate [extracellular] <=> ADP [cytosol] + 2 Phosphate [cytosol] + H+ [cytosol]
   Genes: (1597_._27_._peg_._2820 or 1597_._27_._peg_._531) and (1597_._27_._peg_._534 or 1597_._27_._peg_._535) and 1597_._27_._peg_._532 and 1597_._27_._peg_._533

33. nonpolar-amino-acid-transporting ATPase, EC 3.6.3.22
   H2O [cytosol] + ATP [cytosol] + L-Methionine [extracellular] => ADP [cytosol] + Phosphate [cytosol] + L-Methionine [cytosol] + H+ [cytosol]
   Genes: (1597_._27_._peg_._3212 or 1597_._27_._peg_._746 or 1597_._27_._peg_._748) and 1597_._27_._peg_._744

34. cytochrome oxidase bo3 (ubiquinol-8: 2.5 protons)
   0.5 O2 [cytosol] + 2.5 H+ [cytosol] + Ubiquinol-8 [cytosol] => H2O [cytosol] + 2.5 H+ [extracellular] + Ubiquinone-8 [cytosol]
   Genes: (1597_._27_._peg_._1364 or 1597_._27_._peg_._1365 or 1597_._27_._peg_._229) and (1597_._27_._peg_._1364 or 1597_._27_._peg_._1365 or 1597_._27_._peg_._230)

35. Choline ABC transport
   H2O [cytosol] + ATP [cytosol] + Choline sulfate [extracellular] => ADP [cytosol] + Phosphate [cytosol] + H+ [cytosol] + Choline sulfate [cytosol]
   Genes: 1597_._27_._peg_._1418

36. zinc transport via ABC system, EC 3.A.1.15.-, 7.2.2.s
   H2O [cytosol] + ATP [cytosol] + Zn2+ [extracellular] => ADP [cytosol] + Phosphate [cytosol] + Zn2+ [cytosol] + H+ [cytosol]
   Genes: 1597_._27_._peg_._1533

37. choline transport via ABC system
   H2O [cytosol] + ATP [cytosol] + Choline [extracellular] => ADP [cytosol] + Phosphate [cytosol] + H+ [cytosol] + Choline [cytosol]
   Genes: 1597_._27_._peg_._1418

38. oligopeptide-transporting ATPase, EC 3.6.3.23, 3.A.1.5.-
   H2O [cytosol] + ATP [cytosol] + ala-L-asp-L [extracellular] => ADP [cytosol] + Phosphate [cytosol] + H+ [cytosol] + ala-L-asp-L [cytosol]
   Genes: (1597_._27_._peg_._1010 or 1597_._27_._peg_._1256 or 1597_._27_._peg_._2019) or (1597_._27_._peg_._1007 or 1597_._27_._peg_._1258 or 1597_._27_._peg_._2017) or (1597_._27_._peg_._1009 or 1597_._27_._peg_._1255 or 1597_._27_._peg_._2018) or (1597_._27_._peg_._1259 or 1597_._27_._peg_._1330 or 1597_._27_._peg_._2015 or 1597_._27_._peg_._581 or 1597_._27_._peg_._718 or 1597_._27_._peg_._890)

39. melibiose transport in via symport
   H+ [extracellular] + Melibiose [extracellular] <=> H+ [cytosol] + Melibiose [cytosol]
   Genes: 1597_._27_._peg_._458

40. ethanesulfonate transport via ABC system
   H2O [cytosol] + ATP [cytosol] + ethanesulfonate [extracellular] => ADP [cytosol] + Phosphate [cytosol] + H+ [cytosol] + ethanesulfonate [cytosol]
   Genes: 1597_._27_._peg_._3056

41. ATP phosphohydrolase (taurine-importing), EC 3.6.3.36, 3.A.1.17.-
   H2O [cytosol] + ATP [cytosol] + Taurine [extracellular] => ADP [cytosol] + Phosphate [cytosol] + H+ [cytosol] + Taurine [cytosol]
   Genes: 1597_._27_._peg_._3056

42. 2-dehydro-3-deoxy-D-gluconate transport via proton symport, reversible
   H+ [extracellular] + 2-keto-3-deoxygluconate [extracellular] <=> H+ [cytosol] + 2-keto-3-deoxygluconate [cytosol]
   Genes: 1597_._27_._peg_._2149

43. Gly-Phe ABC transporters, EC 3.A.1.5.-
   H2O [cytosol] + ATP [cytosol] + Gly-Phe [extracellular] => ADP [cytosol] + Phosphate [cytosol] + H+ [cytosol] + Gly-Phe [cytosol]
   Genes: (1597_._27_._peg_._1010 or 1597_._27_._peg_._1256 or 1597_._27_._peg_._2019) or (1597_._27_._peg_._1007 or 1597_._27_._peg_._1258 or 1597_._27_._peg_._2017) or (1597_._27_._peg_._1009 or 1597_._27_._peg_._1255 or 1597_._27_._peg_._2018) or (1597_._27_._peg_._1259 or 1597_._27_._peg_._1330 or 1597_._27_._peg_._2015 or 1597_._27_._peg_._581 or 1597_._27_._peg_._718 or 1597_._27_._peg_._890)

44. D-serine transport via proton symport, EC 2.A.3.1.-
   H+ [extracellular] + D-Serine [extracellular] <=> H+ [cytosol] + D-Serine [cytosol]
   Genes: 1597_._27_._peg_._2736

45. SERt2, EC 2.A.42.-.-
   L-Serine [extracellular] + H+ [extracellular] <=> L-Serine [cytosol] + H+ [cytosol]
   Genes: 1597_._27_._peg_._2736

46. D-xylose transport in via proton symport
   H+ [extracellular] + Xylose [extracellular] <=> H+ [cytosol] + Xylose [cytosol]
   Genes: 1597_._27_._peg_._3070

47. D-methionine transport via ABC system, EC 7.4.2.j
   H2O [cytosol] + ATP [cytosol] + D-Methionine [extracellular] => ADP [cytosol] + Phosphate [cytosol] + H+ [cytosol] + D-Methionine [cytosol]
   Genes: (1597_._27_._peg_._3212 or 1597_._27_._peg_._746 or 1597_._27_._peg_._748) and 1597_._27_._peg_._744

48. Butyro-betaine ABC transport
   H2O [cytosol] + ATP [cytosol] + Butyro-betaine [extracellular] => ADP [cytosol] + Phosphate [cytosol] + H+ [cytosol] + Butyro-betaine [cytosol]
   Genes: (1597_._27_._peg_._2596 or 1597_._27_._peg_._2974) and (1597_._27_._peg_._2597 or 1597_._27_._peg_._2972) and (1597_._27_._peg_._2597 or 1597_._27_._peg_._2973)

49. Gly-Cys ABC transporters, EC 3.A.1.5.-
   H2O [cytosol] + ATP [cytosol] + Gly-Cys [extracellular] => ADP [cytosol] + Phosphate [cytosol] + H+ [cytosol] + Gly-Cys [cytosol]
   Genes: (1597_._27_._peg_._1010 or 1597_._27_._peg_._1256 or 1597_._27_._peg_._2019) or (1597_._27_._peg_._1007 or 1597_._27_._peg_._1258 or 1597_._27_._peg_._2017) or (1597_._27_._peg_._1009 or 1597_._27_._peg_._1255 or 1597_._27_._peg_._2018) or (1597_._27_._peg_._1259 or 1597_._27_._peg_._1330 or 1597_._27_._peg_._2015 or 1597_._27_._peg_._581 or 1597_._27_._peg_._718 or 1597_._27_._peg_._890)

50. Xanthine ion-coupled transport, EC 2.A.40.-.-
   H+ [extracellular] + XAN [extracellular] <=> H+ [cytosol] + XAN [cytosol]
   Genes: 1597_._27_._peg_._1928

51. oligopeptide-transporting ATPase, EC 3.6.3.23, 3.A.1.5.-
   H2O [cytosol] + ATP [cytosol] + Gly-Gln [extracellular] => ADP [cytosol] + Phosphate [cytosol] + H+ [cytosol] + Gly-Gln [cytosol]
   Genes: (1597_._27_._peg_._1010 or 1597_._27_._peg_._1256 or 1597_._27_._peg_._2019) or (1597_._27_._peg_._1007 or 1597_._27_._peg_._1258 or 1597_._27_._peg_._2017) or (1597_._27_._peg_._1009 or 1597_._27_._peg_._1255 or 1597_._27_._peg_._2018) or (1597_._27_._peg_._1259 or 1597_._27_._peg_._1330 or 1597_._27_._peg_._2015 or 1597_._27_._peg_._581 or 1597_._27_._peg_._718 or 1597_._27_._peg_._890)

52. riboflavin transport in via proton symport
   H+ [extracellular] + Riboflavin [extracellular] <=> H+ [cytosol] + Riboflavin [cytosol]
   Genes: 1597_._27_._peg_._344

53. ATP phosphohydrolase (disaccharide-importing), EC 3.6.3.18
   H2O [cytosol] + ATP [cytosol] + Amylotriose [extracellular] => ADP [cytosol] + Phosphate [cytosol] + H+ [cytosol] + Amylotriose [cytosol]
   Genes: 1597_._27_._peg_._2692

54. D-alanine transport via proton symport, EC 2.A.3.1.-
   H+ [extracellular] + D-Alanine [extracellular] <=> H+ [cytosol] + D-Alanine [cytosol]
   Genes: 1597_._27_._peg_._2736 or 1597_._27_._peg_._2736

55. monosaccharide-transporting ATPase, EC 3.6.3.17
   H2O [cytosol] + ATP [cytosol] + Thyminose [extracellular] => ADP [cytosol] + Phosphate [cytosol] + H+ [cytosol] + Thyminose [cytosol]
   Genes: 1597_._27_._peg_._871 and 1597_._27_._peg_._872 and 1597_._27_._peg_._873

56. Maltose-ABC transport, EC 3.6.3.18, 3.6.3.19, 3.A.1.1.-
   H2O [cytosol] + ATP [cytosol] + Maltose [extracellular] => ADP [cytosol] + Phosphate [cytosol] + H+ [cytosol] + Maltose [cytosol]
   Genes: 1597_._27_._peg_._2692

57. Isethionate transport via ABC system
   H2O [cytosol] + ATP [cytosol] + Isethionate [extracellular] => ADP [cytosol] + Phosphate [cytosol] + H+ [cytosol] + Isethionate [cytosol]
   Genes: 1597_._27_._peg_._3056

58. butanesulfonate transport via ABC system
   H2O [cytosol] + ATP [cytosol] + butanesulfonate [extracellular] => ADP [cytosol] + Phosphate [cytosol] + H+ [cytosol] + butanesulfonate [cytosol]
   Genes: 1597_._27_._peg_._3056

59. L-lysine reversible transport via proton symport
   L-Lysine [extracellular] + H+ [extracellular] <=> L-Lysine [cytosol] + H+ [cytosol]
   Genes: 1597_._27_._peg_._162 or 1597_._27_._peg_._1995

60. Glycine betaine transport via ABC system, EC 3.A.1.12.-
   H2O [cytosol] + ATP [cytosol] + BET [extracellular] => ADP [cytosol] + Phosphate [cytosol] + H+ [cytosol] + BET [cytosol]
   Genes: ((1597_._27_._peg_._2596 or 1597_._27_._peg_._2974) and (1597_._27_._peg_._2597 or 1597_._27_._peg_._2972) and (1597_._27_._peg_._2597 or 1597_._27_._peg_._2973)) or (1597_._27_._peg_._2596 or 1597_._27_._peg_._2974)

61. Gly-Try ABC transporters, EC 3.A.1.5.-
   H2O [cytosol] + ATP [cytosol] + Gly-Tyr [extracellular] => ADP [cytosol] + Phosphate [cytosol] + H+ [cytosol] + Gly-Tyr [cytosol]
   Genes: (1597_._27_._peg_._1010 or 1597_._27_._peg_._1256 or 1597_._27_._peg_._2019) or (1597_._27_._peg_._1007 or 1597_._27_._peg_._1258 or 1597_._27_._peg_._2017) or (1597_._27_._peg_._1009 or 1597_._27_._peg_._1255 or 1597_._27_._peg_._2018) or (1597_._27_._peg_._1259 or 1597_._27_._peg_._1330 or 1597_._27_._peg_._2015 or 1597_._27_._peg_._581 or 1597_._27_._peg_._718 or 1597_._27_._peg_._890)

62. ATP phosphohydrolase (ferric-ion-transporting), EC 3.6.3.30, 7.2.2.e
   H2O [cytosol] + ATP [cytosol] + fe3 [extracellular] => ADP [cytosol] + Phosphate [cytosol] + H+ [cytosol] + fe3 [cytosol]

63. Proton sodium antiport
   H+ [cytosol] + Na+ [extracellular] <=> H+ [extracellular] + Na+ [cytosol]
   Genes: 1597_._27_._peg_._1794 or 1597_._27_._peg_._15 or 1597_._27_._peg_._15

64. manganese transport in via proton symport, EC 2.A.55.-.-
   Mn2+ [extracellular] + H+ [extracellular] => Mn2+ [cytosol] + H+ [cytosol]
   Genes: 1597_._27_._peg_._1388 or 1597_._27_._peg_._2101 or 1597_._27_._peg_._310

65. cobalt transport in/out via permease (no H+)
   Co2+ [cytosol] <=> Co2+ [extracellular]
   Genes: 1597_._27_._peg_._1384 or 1597_._27_._peg_._1779 or 1597_._27_._peg_._507

66. arsenobetaine transport in via ABC system
   H2O [cytosol] + ATP [cytosol] + ARSENOBETAINE [extracellular] => ADP [cytosol] + Phosphate [cytosol] + H+ [cytosol] + ARSENOBETAINE [cytosol]
   Genes: (1597_._27_._peg_._2596 or 1597_._27_._peg_._2974) and (1597_._27_._peg_._2597 or 1597_._27_._peg_._2972) and (1597_._27_._peg_._2597 or 1597_._27_._peg_._2973)

67. L-methionine S-oxide transport via ABC system
   H2O [cytosol] + ATP [cytosol] + L-Methionine S-oxide [extracellular] => ADP [cytosol] + Phosphate [cytosol] + H+ [cytosol] + L-Methionine S-oxide [cytosol]
   Genes: (1597_._27_._peg_._3212 or 1597_._27_._peg_._746 or 1597_._27_._peg_._748) and 1597_._27_._peg_._744

68. Mercury (Hg+2) ABC transporter
   H2O [cytosol] + ATP [cytosol] + Hg2+ [cytosol] => ADP [cytosol] + Phosphate [cytosol] + H+ [cytosol] + Hg2+ [extracellular]
   Genes: 1597_._27_._peg_._1120 or 1597_._27_._peg_._2639 or 1597_._27_._peg_._2995

69. oligopeptide-transporting ATPase, EC 3.6.3.23, 3.A.1.5.-
   H2O [cytosol] + ATP [cytosol] + Ala-Leu [extracellular] => ADP [cytosol] + Phosphate [cytosol] + H+ [cytosol] + Ala-Leu [cytosol]
   Genes: (1597_._27_._peg_._1010 or 1597_._27_._peg_._1256 or 1597_._27_._peg_._2019) or (1597_._27_._peg_._1007 or 1597_._27_._peg_._1258 or 1597_._27_._peg_._2017) or (1597_._27_._peg_._1009 or 1597_._27_._peg_._1255 or 1597_._27_._peg_._2018) or (1597_._27_._peg_._1259 or 1597_._27_._peg_._1330 or 1597_._27_._peg_._2015 or 1597_._27_._peg_._581 or 1597_._27_._peg_._718 or 1597_._27_._peg_._890)

70. cysteate transport via ABC system
   H2O [cytosol] + ATP [cytosol] + L-Cysteate [extracellular] => ADP [cytosol] + Phosphate [cytosol] + H+ [cytosol] + L-Cysteate [cytosol]
   Genes: 1597_._27_._peg_._3056

71. oligopeptide-transporting ATPase, EC 3.6.3.23
   H2O [cytosol] + ATP [cytosol] + gly-asp-L [extracellular] => ADP [cytosol] + Phosphate [cytosol] + H+ [cytosol] + gly-asp-L [cytosol]
   Genes: (1597_._27_._peg_._1010 or 1597_._27_._peg_._1256 or 1597_._27_._peg_._2019) or (1597_._27_._peg_._1007 or 1597_._27_._peg_._1258 or 1597_._27_._peg_._2017) or (1597_._27_._peg_._1009 or 1597_._27_._peg_._1255 or 1597_._27_._peg_._2018) or (1597_._27_._peg_._1259 or 1597_._27_._peg_._1330 or 1597_._27_._peg_._2015 or 1597_._27_._peg_._581 or 1597_._27_._peg_._718 or 1597_._27_._peg_._890)

72. MOPS transport via ABC system
   H2O [cytosol] + ATP [cytosol] + MOPS [extracellular] => ADP [cytosol] + Phosphate [cytosol] + H+ [cytosol] + MOPS [cytosol]
   Genes: 1597_._27_._peg_._3056

73. cytochrome oxidase bd (menaquinol-8: 2 protons)
   0.5 O2 [cytosol] + 2 H+ [cytosol] + Menaquinol 8 [cytosol] => H2O [cytosol] + 2 H+ [extracellular] + Menaquinone 8 [cytosol]
   Genes: (1597_._27_._peg_._1364 or 1597_._27_._peg_._1365 or 1597_._27_._peg_._230) or (1597_._27_._peg_._1364 or 1597_._27_._peg_._1365 or 1597_._27_._peg_._229)

74. Crotono-betaine ABC transport
   H2O [cytosol] + ATP [cytosol] + crotonobetaine [extracellular] => ADP [cytosol] + Phosphate [cytosol] + H+ [cytosol] + crotonobetaine [cytosol]
   Genes: (1597_._27_._peg_._2596 or 1597_._27_._peg_._2974) and (1597_._27_._peg_._2597 or 1597_._27_._peg_._2972) and (1597_._27_._peg_._2597 or 1597_._27_._peg_._2973)

75. sulfoacetate transport via ABC system
   H2O [cytosol] + ATP [cytosol] + Sulfoacetate [extracellular] => ADP [cytosol] + Phosphate [cytosol] + H+ [cytosol] + Sulfoacetate [cytosol]
   Genes: 1597_._27_._peg_._3056

76. Dipeptide transport via ABC system (gly-pro-L), EC 3.A.1.5.-
   H2O [cytosol] + ATP [cytosol] + gly-pro-L [extracellular] => ADP [cytosol] + Phosphate [cytosol] + H+ [cytosol] + gly-pro-L [cytosol]
   Genes: (1597_._27_._peg_._1010 or 1597_._27_._peg_._1256 or 1597_._27_._peg_._2019) or (1597_._27_._peg_._1007 or 1597_._27_._peg_._1258 or 1597_._27_._peg_._2017) or (1597_._27_._peg_._1009 or 1597_._27_._peg_._1255 or 1597_._27_._peg_._2018) or (1597_._27_._peg_._1259 or 1597_._27_._peg_._1330 or 1597_._27_._peg_._2015 or 1597_._27_._peg_._581 or 1597_._27_._peg_._718 or 1597_._27_._peg_._890)

77. maltohexaose transport via ABC system
   H2O [cytosol] + ATP [cytosol] + Maltohexaose [extracellular] => ADP [cytosol] + Phosphate [cytosol] + H+ [cytosol] + Maltohexaose [cytosol]
   Genes: 1597_._27_._peg_._2692

78. Gly-Leu ABC transporters, EC 3.A.1.5.-
   H2O [cytosol] + ATP [cytosol] + Gly-Leu [extracellular] => ADP [cytosol] + Phosphate [cytosol] + H+ [cytosol] + Gly-Leu [cytosol]
   Genes: (1597_._27_._peg_._1010 or 1597_._27_._peg_._1256 or 1597_._27_._peg_._2019) or (1597_._27_._peg_._1007 or 1597_._27_._peg_._1258 or 1597_._27_._peg_._2017) or (1597_._27_._peg_._1009 or 1597_._27_._peg_._1255 or 1597_._27_._peg_._2018) or (1597_._27_._peg_._1259 or 1597_._27_._peg_._1330 or 1597_._27_._peg_._2015 or 1597_._27_._peg_._581 or 1597_._27_._peg_._718 or 1597_._27_._peg_._890)

79. ABC-type manganese permease complex, EC 3.6.3.35, 3.A.1.15.-, 7.2.2.c
   H2O [cytosol] + ATP [cytosol] + Mn2+ [extracellular] => ADP [cytosol] + Phosphate [cytosol] + Mn2+ [cytosol] + H+ [cytosol]
   Genes: 1597_._27_._peg_._2091 and 1597_._27_._peg_._2092 and 1597_._27_._peg_._2093

80. O2 transport via diffusion
   O2 [extracellular] <=> O2 [cytosol]

81. Dipeptide transport via ABC system (gly-glu)
   H2O [cytosol] + ATP [cytosol] + gly-glu-L [extracellular] => ADP [cytosol] + Phosphate [cytosol] + H+ [cytosol] + gly-glu-L [cytosol]
   Genes: (1597_._27_._peg_._1010 or 1597_._27_._peg_._1256 or 1597_._27_._peg_._2019) or (1597_._27_._peg_._1007 or 1597_._27_._peg_._1258 or 1597_._27_._peg_._2017) or (1597_._27_._peg_._1009 or 1597_._27_._peg_._1255 or 1597_._27_._peg_._2018) or (1597_._27_._peg_._1259 or 1597_._27_._peg_._1330 or 1597_._27_._peg_._2015 or 1597_._27_._peg_._581 or 1597_._27_._peg_._718 or 1597_._27_._peg_._890)

82. methanesulfonate transport via ABC system
   H2O [cytosol] + ATP [cytosol] + methanesulfonate [extracellular] => ADP [cytosol] + Phosphate [cytosol] + H+ [cytosol] + methanesulfonate [cytosol]
   Genes: 1597_._27_._peg_._3056

83. oligopeptide-transporting ATPase, EC 3.6.3.23, 3.A.1.5.-
   H2O [cytosol] + ATP [cytosol] + Ala-Gln [extracellular] => ADP [cytosol] + Phosphate [cytosol] + H+ [cytosol] + Ala-Gln [cytosol]
   Genes: (1597_._27_._peg_._1010 or 1597_._27_._peg_._1256 or 1597_._27_._peg_._2019) or (1597_._27_._peg_._1007 or 1597_._27_._peg_._1258 or 1597_._27_._peg_._2017) or (1597_._27_._peg_._1009 or 1597_._27_._peg_._1255 or 1597_._27_._peg_._2018) or (1597_._27_._peg_._1259 or 1597_._27_._peg_._1330 or 1597_._27_._peg_._2015 or 1597_._27_._peg_._581 or 1597_._27_._peg_._718 or 1597_._27_._peg_._890)

84. Uracil permease, EC 2.A.40.-.-
   H+ [extracellular] + Uracil [extracellular] <=> H+ [cytosol] + Uracil [cytosol]
   Genes: 1597_._27_._peg_._2446

85. ATP phosphohydrolase (polar-amino-acid-importing), EC 3.6.3.21, 7.4.2.1
   H2O [cytosol] + ATP [cytosol] + L-Glutamine [extracellular] => ADP [cytosol] + Phosphate [cytosol] + L-Glutamine [cytosol] + H+ [cytosol]
   Genes: 1597_._27_._peg_._3121 or 1597_._27_._peg_._805

86. Dipeptide transport via ABC system (met-ala), EC 3.A.1.5.-
   H2O [cytosol] + ATP [cytosol] + met-L-ala-L [extracellular] => ADP [cytosol] + Phosphate [cytosol] + H+ [cytosol] + met-L-ala-L [cytosol]
   Genes: (1597_._27_._peg_._1010 or 1597_._27_._peg_._1256 or 1597_._27_._peg_._2019) or (1597_._27_._peg_._1007 or 1597_._27_._peg_._1258 or 1597_._27_._peg_._2017) or (1597_._27_._peg_._1009 or 1597_._27_._peg_._1255 or 1597_._27_._peg_._2018) or (1597_._27_._peg_._1259 or 1597_._27_._peg_._1330 or 1597_._27_._peg_._2015 or 1597_._27_._peg_._581 or 1597_._27_._peg_._718 or 1597_._27_._peg_._890)

87. Dipeptide transport via ABC system (gly-asn), EC 3.A.1.5.-
   H2O [cytosol] + ATP [cytosol] + gly-asn-L [extracellular] => ADP [cytosol] + Phosphate [cytosol] + H+ [cytosol] + gly-asn-L [cytosol]
   Genes: (1597_._27_._peg_._1010 or 1597_._27_._peg_._1256 or 1597_._27_._peg_._2019) or (1597_._27_._peg_._1007 or 1597_._27_._peg_._1258 or 1597_._27_._peg_._2017) or (1597_._27_._peg_._1009 or 1597_._27_._peg_._1255 or 1597_._27_._peg_._2018) or (1597_._27_._peg_._1259 or 1597_._27_._peg_._1330 or 1597_._27_._peg_._2015 or 1597_._27_._peg_._581 or 1597_._27_._peg_._718 or 1597_._27_._peg_._890)

88. Potassium uptake, EC 1.A.1.-.-
   K+ [extracellular] <=> K+ [cytosol]
   Genes: 1597_._27_._peg_._1847

89. oligopeptide-transporting ATPase, EC 3.6.3.23, 3.A.1.5.-
   H2O [cytosol] + ATP [cytosol] + Ala-His [extracellular] => ADP [cytosol] + Phosphate [cytosol] + H+ [cytosol] + Ala-His [cytosol]
   Genes: (1597_._27_._peg_._1010 or 1597_._27_._peg_._1256 or 1597_._27_._peg_._2019) or (1597_._27_._peg_._1007 or 1597_._27_._peg_._1258 or 1597_._27_._peg_._2017) or (1597_._27_._peg_._1009 or 1597_._27_._peg_._1255 or 1597_._27_._peg_._2018) or (1597_._27_._peg_._1259 or 1597_._27_._peg_._1330 or 1597_._27_._peg_._2015 or 1597_._27_._peg_._581 or 1597_._27_._peg_._718 or 1597_._27_._peg_._890)

90. thiamine transport via ABC system, EC 7.6.2.p
   H2O [cytosol] + ATP [cytosol] + Thiamin [extracellular] => ADP [cytosol] + Phosphate [cytosol] + H+ [cytosol] + Thiamin [cytosol]
   Genes: 1597_._27_._peg_._884 and 1597_._27_._peg_._885

91. Myo-inositol transporter 1
   H+ [extracellular] + L-Inositol [extracellular] <=> H+ [cytosol] + L-Inositol [cytosol]
   Genes: 1597_._27_._peg_._1106 or 1597_._27_._peg_._1518

92. CO2 transporter via diffusion
   CO2 [extracellular] <=> CO2 [cytosol]

93. sulfate transport in via proton symport, EC 2.A.53.-.-
   Sulfate [extracellular] + H+ [extracellular] => Sulfate [cytosol] + H+ [cytosol]

94. spermidine transport via ABC system, EC 3.6.3.31
   H2O [cytosol] + ATP [cytosol] + Spermidine [extracellular] => ADP [cytosol] + Phosphate [cytosol] + H+ [cytosol] + Spermidine [cytosol]

95. L-tryptophan transport in via proton symport, EC 2.A.3.1.-
   L-Tryptophan [extracellular] + H+ [extracellular] => L-Tryptophan [cytosol] + H+ [cytosol]

96. NMN permease
   Nicotinamide ribonucleotide [extracellular] => Nicotinamide ribonucleotide [cytosol]

97. calcium transport in/out via proton antiporter, EC 2.A.19.-.-
   Ca2+ [extracellular] + H+ [cytosol] => Ca2+ [cytosol] + H+ [extracellular]

98. chlorideion transport out via diffusion
   Cl- [extracellular] => Cl- [cytosol]

99. L-valine transport in via proton symport
   H+ [extracellular] + L-Valine [extracellular] => H+ [cytosol] + L-Valine [cytosol]

100. Branched chain amino acid:H+ symporter (Isoleucine)
   H+ [extracellular] + L-Isoleucine [extracellular] => H+ [cytosol] + L-Isoleucine [cytosol]

101. NADH dehydrogenase (demethylmenaquinone-8 & 2.8 protons), EC 1.6.5.3
   NAD [cytosol] + 2.8 H+ [extracellular] + 2-Demethylmenaquinol 8 [cytosol] => NADH [cytosol] + 3.8 H+ [cytosol] + 2-Demethylmenaquinone 8 [cytosol]

102. Pantothenate sodium symporter
   PAN [extracellular] + Na+ [extracellular] => PAN [cytosol] + Na+ [cytosol]

103. folate transport via proton simport
   H+ [extracellular] + Folate [extracellular] => H+ [cytosol] + Folate [cytosol]

104. Heme transport via ABC system
   H2O [cytosol] + ATP [cytosol] + Heme [extracellular] => ADP [cytosol] + Phosphate [cytosol] + Heme [cytosol] + H+ [cytosol]

105. ARGt2
   L-Arginine [extracellular] + H+ [extracellular] => L-Arginine [cytosol] + H+ [cytosol]

106. Octadecanoate transport via proton symport
   H+ [extracellular] + ocdca [extracellular] => H+ [cytosol] + ocdca [cytosol]

107. Menaquinone transport
   Menaquinone 7 [extracellular] => Menaquinone 7 [cytosol]

108. Copper transport via ABC system
   H2O [cytosol] + ATP [cytosol] + Cu2+ [extracellular] => ADP [cytosol] + Phosphate [cytosol] + Cu2+ [cytosol] + H+ [cytosol]
   Genes: 1597_._27_._peg_._1120 or 1597_._27_._peg_._2639 or 1597_._27_._peg_._2995

109. Copper-transporting ATPase, EC 3.6.3.-, 3.6.3.4, 3.A.3.-.-
   H2O [cytosol] + ATP [cytosol] + Cu2+ [cytosol] => ADP [cytosol] + Phosphate [cytosol] + Cu2+ [extracellular] + H+ [cytosol]
   Genes: 1597_._27_._peg_._1120 or 1597_._27_._peg_._2639 or 1597_._27_._peg_._2995

110. Mg2+-importing ATPase, EC 3.6.3.2, 7.2.2.m
   H2O [cytosol] + ATP [cytosol] + Mg [extracellular] => ADP [cytosol] + Phosphate [cytosol] + H+ [cytosol] + Mg [cytosol]

111. magnesium transport in/out via permease (no H+), EC 1.A.35.-.-
   Mg [cytosol] <=> Mg [extracellular]
   Genes: 1597_._27_._peg_._1384 or 1597_._27_._peg_._1779 or 1597_._27_._peg_._507

112. monosaccharide-transporting ATPase, EC 3.6.3.17
   H2O [cytosol] + ATP [cytosol] + D-Ribose [extracellular] => ADP [cytosol] + Phosphate [cytosol] + H+ [cytosol] + D-Ribose [cytosol]
   Genes: 1597_._27_._peg_._871 and 1597_._27_._peg_._872 and 1597_._27_._peg_._873

113. D-ribose transport out via ABC system, EC 3.A.1.2.-
   H2O [cytosol] + ATP [cytosol] + D-Ribose [cytosol] => ADP [cytosol] + Phosphate [cytosol] + H+ [cytosol] + D-Ribose [extracellular]
   Genes: 1597_._27_._peg_._871 and 1597_._27_._peg_._872 and 1597_._27_._peg_._873

Genes: 1597_._27_._peg_._1364, 1597_._27_._peg_._1365, 1597_._27_._peg_._230, 1597_._27_._peg_._3212, 1597_._27_._peg_._746, 1597_._27_._peg_._748, 1597_._27_._peg_._744, 1597_._27_._peg_._1120, 1597_._27_._peg_._2639, 1597_._27_._peg_._2995, 1597_._27_._peg_._2736, 1597_._27_._peg_._1010, 1597_._27_._peg_._1256, 1597_._27_._peg_._2019, 1597_._27_._peg_._1007, 1597_._27_._peg_._1258, 1597_._27_._peg_._2017, 1597_._27_._peg_._1009, 1597_._27_._peg_._1255, 1597_._27_._peg_._2018, 1597_._27_._peg_._1259, 1597_._27_._peg_._1330, 1597_._27_._peg_._2015, 1597_._27_._peg_._581, 1597_._27_._peg_._718, 1597_._27_._peg_._890, 1597_._27_._peg_._1569, 1597_._27_._peg_._1915, 1597_._27_._peg_._759, 1597_._27_._peg_._1105, 1597_._27_._peg_._2486, 1597_._27_._peg_._320, 1597_._27_._peg_._2228, 1597_._27_._peg_._2226, 1597_._27_._peg_._2227, 1597_._27_._peg_._772, 1597_._27_._peg_._774, 1597_._27_._peg_._1531, 1597_._27_._peg_._5, 1597_._27_._peg_._3056, 1597_._27_._peg_._453, 1597_._27_._peg_._2123, 1597_._27_._peg_._2820, 1597_._27_._peg_._531, 1597_._27_._peg_._534, 1597_._27_._peg_._535, 1597_._27_._peg_._532, 1597_._27_._peg_._533, 1597_._27_._peg_._229, 1597_._27_._peg_._1418, 1597_._27_._peg_._1533, 1597_._27_._peg_._2263, 1597_._27_._peg_._458, 1597_._27_._peg_._2141, 1597_._27_._peg_._961, 1597_._27_._peg_._2142, 1597_._27_._peg_._947, 1597_._27_._peg_._2143, 1597_._27_._peg_._960, 1597_._27_._peg_._2149, 1597_._27_._peg_._3070, 1597_._27_._peg_._2596, 1597_._27_._peg_._2974, 1597_._27_._peg_._2597, 1597_._27_._peg_._2972, 1597_._27_._peg_._2973, 1597_._27_._peg_._2936, 1597_._27_._peg_._2934, 1597_._27_._peg_._1928, 1597_._27_._peg_._344, 1597_._27_._peg_._2692, 1597_._27_._peg_._2168, 1597_._27_._peg_._2170, 1597_._27_._peg_._2057, 1597_._27_._peg_._2187, 1597_._27_._peg_._2476, 1597_._27_._peg_._831, 1597_._27_._peg_._1058, 1597_._27_._peg_._2059, 1597_._27_._peg_._2058, 1597_._27_._peg_._2188, 1597_._27_._peg_._832, 1597_._27_._peg_._871, 1597_._27_._peg_._872, 1597_._27_._peg_._873, 1597_._27_._peg_._162, 1597_._27_._peg_._1995, 1597_._27_._peg_._1794, 1597_._27_._peg_._15, 1597_._27_._peg_._1388, 1597_._27_._peg_._2101, 1597_._27_._peg_._310, 1597_._27_._peg_._1384, 1597_._27_._peg_._1779, 1597_._27_._peg_._507, 1597_._27_._peg_._29, 1597_._27_._peg_._819, 1597_._27_._peg_._2091, 1597_._27_._peg_._2092, 1597_._27_._peg_._2093, 1597_._27_._peg_._2446, 1597_._27_._peg_._3121, 1597_._27_._peg_._805, 1597_._27_._peg_._1847, 1597_._27_._peg_._884, 1597_._27_._peg_._885, 1597_._27_._peg_._1085, 1597_._27_._peg_._2005, 1597_._27_._peg_._2048, 1597_._27_._peg_._3179, 1597_._27_._peg_._957, 1597_._27_._peg_._1087, 1597_._27_._peg_._2001, 1597_._27_._peg_._2045, 1597_._27_._peg_._3178, 1597_._27_._peg_._951, 1597_._27_._peg_._1084, 1597_._27_._peg_._1641, 1597_._27_._peg_._2047, 1597_._27_._peg_._3176, 1597_._27_._peg_._956, 1597_._27_._peg_._1106, 1597_._27_._peg_._1518